One subsystem of KBase model GCF_000612055.1, a genome-scale metabolic model of Trueperella pyogenes: 17 reactions and 18 genes.
The model file names no subsystems; reactions are grouped by the subsystem or pathway that their identifiers have in BiGG, VMH, KEGG or MetaCyc, so a group may be only a fragment of its pathway.

- H2O + Salicin-6P → beta-D-Glucose 6-phosphate + Saligenin in the cytosol. Salicin 6-phosphate glucohydrolase (EC 3.2.1.86), encoded by CQ11_RS07945.
- beta-D-Glucose 6-phosphate ⇌ D-fructose-6-phosphate in the cytosol. beta-D-Glucose 6-phosphate ketol-isomerase (EC 5.3.1.9), encoded by CQ11_RS04175.
- ATP + beta-D-Glucose ⇌ ADP + H+ + beta-D-Glucose 6-phosphate in the cytosol. ATP:beta-D-glucose 6-phosphotransferase (EC 2.7.1.1, 2.7.1.2), encoded by CQ11_RS08445.
- D-glucose-6-phosphate ⇌ beta-D-Glucose 6-phosphate in the cytosol. alpha-D-Glucose 6-phosphate ketol-isomerase (EC 5.1.3.15, 5.3.1.9), encoded by CQ11_RS04175.
- NAD + Phosphate + Glyceraldehyde3-phosphate ⇌ NADH + H+ + 1,3-Bisphospho-D-glycerate in the cytosol. D-Glyceraldehyde-3-phosphate:NAD+ oxidoreductase(phosphorylating) (EC 1.2.1.12, 1.2.1.59), encoded by CQ11_RS00420.
- ATP + 3-Phosphoglycerate ⇌ ADP + 1,3-Bisphospho-D-glycerate in the cytosol. ATP:3-phospho-D-glycerate 1-phosphotransferase (EC 2.7.2.3), encoded by CQ11_RS00425.
- Oxaloacetate + GTP ⇌ CO2 + GDP + Phosphoenolpyruvate in the cytosol. GTP:oxaloacetate carboxy-lyase (adding GTP;phosphoenolpyruvate-forming) (EC 4.1.1.32), encoded by CQ11_RS08645 and CQ11_RS04705.
- ATP + Pyruvate ⇌ ADP + Phosphoenolpyruvate + H+ in the cytosol. ATP:pyruvate 2-O-phosphotransferase (EC 2.7.1.40), encoded by CQ11_RS00320.
- 2-Phospho-D-glycerate ⇌ H2O + Phosphoenolpyruvate in the cytosol. 2-phospho-D-glycerate hydro-lyase (phosphoenolpyruvate-forming) (EC 4.2.1.11), encoded by CQ11_RS05665.
- NAD + L-Lactate ⇌ NADH + Pyruvate + H+ in the cytosol. (S)-Lactate:NAD+ oxidoreductase (EC 1.1.1.27), encoded by CQ11_RS08720.
- Pyruvate + TPP + H+ → CO2 + 2-Hydroxyethyl-ThPP in the cytosol. pyruvate:thiamin diphosphate acetaldehydetransferase (decarboxylating) (EC 1.2.4.1, 2.2.1.6, 4.1.1.1), encoded by (CQ11_RS02470 and CQ11_RS02465) or CQ11_RS01245.
- Lipoamide + 2-Hydroxyethyl-ThPP ⇌ TPP + S-Acetyldihydrolipoamide in the cytosol. 2-(alpha-Hydroxyethyl)thiamine diphosphate:lipoamide (EC 1.2.4.1), encoded by CQ11_RS01245.
- Glyceraldehyde3-phosphate ⇌ Glycerone-phosphate in the cytosol. D-glyceraldehyde-3-phosphate aldose-ketose-isomerase (EC 5.3.1.1), encoded by CQ11_RS00430.
- H2O + Arbutin-6P → Quinol + beta-D-Glucose 6-phosphate in the cytosol. Arbutin 6-phosphate glucohydrolase (EC 3.2.1.86), encoded by CQ11_RS07945.
- 2-Phospho-D-glycerate ⇌ 3-Phosphoglycerate in the cytosol. 2-Phospho-D-glycerate 2,3-phosphomutase (EC 5.4.2.1, 5.4.2.11, 5.4.2.12), encoded by CQ11_RS06515.
- NAD + Ethanol ⇌ NADH + H+ + Acetaldehyde in the cytosol. Ethanol:NAD+ oxidoreductase (EC 1.1.1.1, 1.1.1.71), encoded by CQ11_RS06730 and CQ11_RS10845.
- Glucose-1-phosphate ⇌ D-glucose-6-phosphate in the cytosol. alpha-D-Glucose 1-phosphate 1,6-phosphomutase (EC 5.4.2.2, 5.4.2.5), encoded by CQ11_RS06695.

Genes: CQ11_RS01245, CQ11_RS00320, CQ11_RS07945, CQ11_RS00420, CQ11_RS08645, CQ11_RS04705, CQ11_RS04175, CQ11_RS08720, CQ11_RS00430, CQ11_RS08445, CQ11_RS00425, CQ11_RS06515, CQ11_RS06730, CQ11_RS10845, CQ11_RS02470, CQ11_RS02465, CQ11_RS05665, CQ11_RS06695

Subsystem: Glycolysis / Gluconeogenesis